Geraniol degradation in Actinobacillus pleuropneumoniae serovar 3 str JL03
Subsystem of AGORA2 Actinobacillus pleuropneumoniae serovar 3 str JL03, a genome-scale metabolic model of Actinobacillus pleuropneumoniae serovar 3 str JL03, version 2.01. It holds 4 reactions and 9 genes.

1. geranyl-diphosphate diphosphate-lyase [(3R)-linalool-forming]
   Geranyl diphosphate + Water ⇌ (3R)-Linalool + Diphosphate  (cytosol)
   Genes: APJL_RS07625 or WP_005602156.1

2. geranial:NAD+ oxidoreductase
   Water + Nicotinamide adenine dinucleotide + trans-Citral ⇌ Geranic acid + 2 proton + Nicotinamide adenine dinucleotide - reduced  (cytosol)
   Genes: APJL_RS06090 or WP_005603169.1 or WP_012263143.1 or APJL_RS00025

3. 3-hydroxy-5-methylhex-4-enoyl-CoA:NAD+ oxidoreductase
   3-Hydroxy-5-methylhex-4-enoyl-CoA + Nicotinamide adenine dinucleotide ⇌ 5-Methyl-3-oxo-4-hexenoyl-CoA + proton + Nicotinamide adenine dinucleotide - reduced  (cytosol)
   Genes: APJL_RS04410

4. 3-hydroxy-3-(4-methylpent-3-en-1-yl)glutaryl-CoA acetate-lyase
   3-Hydroxy-3-(4-methylpent-3-en-1-yl)glutaryl-CoA ⇌ 7-Methyl-3-oxo-6-octenoyl-CoA + Acetate  (cytosol)
   Genes: WP_012263384.1 or APJL_RS09040

Genes: APJL_RS07625, WP_005602156.1, APJL_RS06090, WP_005603169.1, WP_012263143.1, APJL_RS00025, APJL_RS04410, WP_012263384.1, APJL_RS09040